Cardiolipin Biosynthesis CL(22:5(4Z,7Z,10Z,13Z,16Z)/16:0/22:5(7Z,10Z,13Z,16Z,19Z)/18:1(9Z)) (SMP0080033, PW081049)

Organism: Bos taurus
Category: Metabolic

Summary
Cardiolipin (CL) is an important component of the inner mitochondrial membrane where it constitutes about 20% of the total lipid composition. It is essential for the optimal function of numerous enzymes that are involved in mitochondrial energy metabolism. (Wikipedia) Cardiolipin biosynthesis occurs mainly in the mitochondria, but there also exists an alternative synthesis route for CDP-diacylglycerol that takes place in the endoplasmic reticulum. This second route may supplement this pathway. All membrane-localized enzymes are coloured dark green in the image. First, dihydroxyacetone phosphate (or glycerone phosphate) from glycolysis is used by the cytosolic enzyme glycerol-3-phosphate dehydrogenase [NAD(+)] to synthesize sn-glycerol 3-phosphate. Second, the mitochondrial outer membrane enzyme glycerol-3-phosphate acyltransferase esterifies an acyl-group to the sn-1 position of sn-glycerol 3-phosphate to form 1-acyl-sn-glycerol 3-phosphate (lysophosphatidic acid or LPA). Third, the enzyme 1-acyl-sn-glycerol-3-phosphate acyltransferase converts LPA into phosphatidic acid (PA or 1,2-diacyl-sn-glycerol 3-phosphate) by esterifying an acyl-group to the sn-2 position of the glycerol backbone. PA is then transferred to the inner mitochondrial membrane to continue cardiolipin synthesis. Fourth, magnesium-dependent phosphatidate cytidylyltransferase catalyzes the conversion of PA into CDP-diacylglycerol. Fifth, CDP-diacylglycerol--glycerol-3-phosphate 3-phosphatidyltransferase synthesizes phosphatidylglycerophosphate (PGP). Sixth, phosphatidylglycerophosphatase and protein-tyrosine phosphatase dephosphorylates PGP to form phosphatidylglycerol (PG). Last, cardiolipin synthase catalyzes the synthesis of cardiolipin by transferring a phosphatidyl group from a second CDP-diacylglycerol to PG. It requires a divalent metal cation cofactor.

Steps
1. NADH + Dihydroxyacetone phosphate + Hydrogen Ion => NAD + Glycerol 3-phosphate; catalysed by Glycerol-3-phosphate dehydrogenase [NAD(+)], cytoplasmic (GPD1)
2. Osbondoyl-CoA + Glycerol 3-phosphate => Coenzyme A + LPA(22:5(4Z,7Z,10Z,13Z,16Z)/0:0); catalysed by Dihydroxyacetone phosphate acyltransferase (GNPAT)
3. Palmityl-CoA + LPA(22:5(4Z,7Z,10Z,13Z,16Z)/0:0) => Coenzyme A + PA(22:5(4Z,7Z,10Z,13Z,16Z)/16:0); catalysed by 1-acyl-sn-glycerol-3-phosphate acyltransferase delta (AGPAT4)
4. Transport: PA(22:5(4Z,7Z,10Z,13Z,16Z)/16:0) [Mitochondrial Outer Membrane] => PA(22:5(4Z,7Z,10Z,13Z,16Z)/16:0) [Mitochondrial Inner Membrane]
5. Cytidine triphosphate + PA(22:5(4Z,7Z,10Z,13Z,16Z)/16:0) => Pyrophosphate + CDP-DG(22:5(4Z,7Z,10Z,13Z,16Z)/16:0); catalysed by Phosphatidate cytidylyltransferase 2 (CDS2); EC 2.7.7.41
6. Glycerol 3-phosphate + CDP-DG(22:5(4Z,7Z,10Z,13Z,16Z)/16:0) => Cytidine monophosphate + PGP(22:5(4Z,7Z,10Z,13Z,16Z)/16:0); catalysed by CDP-diacylglycerol--glycerol-3-phosphate 3-phosphatidyltransferase, mitochondrial (PGS1); EC 2.7.8.5
7. Water + PGP(22:5(4Z,7Z,10Z,13Z,16Z)/16:0) => PG(22:5(4Z,7Z,10Z,13Z,16Z)/16:0) + Phosphate; catalysed by Protein tyrosine phosphatase, mitochondrial 1 (PTPMT1)
8. PG(22:5(4Z,7Z,10Z,13Z,16Z)/16:0) + CDP-DG(22:5(7Z,10Z,13Z,16Z,19Z)/18:1(9Z)) => Cytidine monophosphate + CL(22:5(4Z,7Z,10Z,13Z,16Z)/16:0/22:5(7Z,10Z,13Z,16Z,19Z)/18:1(9Z)); catalysed by CRLS1 protein (CRLS1)

Linked pathways
Glycolysis via Dihydroxyacetone phosphate

Proteins
Glycerol-3-phosphate dehydrogenase [NAD(+)], cytoplasmic (GPD1, Q5EA88); Phosphatidate cytidylyltransferase 2 (CDS2, A0JNC1); Dihydroxyacetone phosphate acyltransferase (GNPAT, A4IF87); CDP-diacylglycerol--glycerol-3-phosphate 3-phosphatidyltransferase, mitochondrial (PGS1, Q2KJ28); CRLS1 protein (CRLS1, A5PJS7); Protein tyrosine phosphatase, mitochondrial 1 (PTPMT1, Q2NKZ7); 1-acyl-sn-glycerol-3-phosphate acyltransferase delta (AGPAT4, Q5E9R2)

Metabolites
CDP-DG(22:5(4Z,7Z,10Z,13Z,16Z)/16:0); CDP-DG(22:5(7Z,10Z,13Z,16Z,19Z)/18:1(9Z)); CL(22:5(4Z,7Z,10Z,13Z,16Z)/16:0/22:5(7Z,10Z,13Z,16Z,19Z)/18:1(9Z)); Coenzyme A; Cytidine monophosphate; Cytidine triphosphate; Dihydroxyacetone phosphate; Glycerol 3-phosphate; Hydrogen Ion; LPA(22:5(4Z,7Z,10Z,13Z,16Z)/0:0); NAD; NADH; Osbondoyl-CoA; PA(22:5(4Z,7Z,10Z,13Z,16Z)/16:0); PG(22:5(4Z,7Z,10Z,13Z,16Z)/16:0); PGP(22:5(4Z,7Z,10Z,13Z,16Z)/16:0); Palmityl-CoA; Phosphate; Pyrophosphate; Water